AGORA2 Ruminiclostridium nov ERR1022441: Reactions with no subsystem
Organism: Ruminiclostridium nov ERR1022441
8 reactions and 10 genes.

1. ATP synthase (four protons for one ATP), EC 3.6.3.14
   ADP [cytosol] + 4 proton [extracellular space] + hydrogenphosphate [cytosol] -> ATP [cytosol] + Water [cytosol] + 3 proton [cytosol]
   Genes: ERR1022441.contigs.RAST.CDS.684 and unknown genes and ERR1022441.contigs.RAST.CDS.685 and ERR1022441.contigs.RAST.CDS.681 and unknown gene and ERR1022441.contigs.RAST.CDS.683 and ERR1022441.contigs.RAST.CDS.682 and unknown gene
   MetaNetX MNXR81785

2. NADH dehydrogenase (ubiquinone-8 & 3.5 protons), EC 1.6.5.3
   4.5 proton [cytosol] + Nicotinamide adenine dinucleotide - reduced [cytosol] + Ubiquinone-8 [cytosol] -> 3.5 proton [extracellular space] + Nicotinamide adenine dinucleotide [cytosol] + Ubiquinol-8 [cytosol]
   Genes: ERR1022441.contigs.RAST.CDS.135
   MetaNetX MNXR83431

3. NADH dehydrogenase (menaquinone-8 & 2 protons), EC 1.6.5.3
   3 proton [cytosol] + Menaquinone 8 [cytosol] + Nicotinamide adenine dinucleotide - reduced [cytosol] -> 2 proton [extracellular space] + Menaquinol 8 [cytosol] + Nicotinamide adenine dinucleotide [cytosol]
   Genes: ERR1022441.contigs.RAST.CDS.135
   MetaNetX MNXR69516

4. NADH dehydrogenase (demethylmenaquinone-8 & 2.8 protons), EC 1.6.5.3
   2-Demethylmenaquinone 8 [cytosol] + 3.8 proton [cytosol] + Nicotinamide adenine dinucleotide - reduced [cytosol] -> 2-Demethylmenaquinol 8 [cytosol] + 2.8 proton [extracellular space] + Nicotinamide adenine dinucleotide [cytosol]
   Genes: ERR1022441.contigs.RAST.CDS.135
   MetaNetX MNXR69517

5. Nitrate reductase (Ubiquinol-8), EC 1.7.99.4
   2 proton [cytosol] + Nitrate [cytosol] + Ubiquinol-8 [cytosol] -> Water [cytosol] + 2 proton [extracellular space] + Nitrite [cytosol] + Ubiquinone-8 [cytosol]
   Genes: unknown gene and (ERR1022441.contigs.RAST.CDS.2432 or ERR1022441.contigs.RAST.CDS.423) and unknown genes
   MetaNetX MNXR55771

6. nitrite Reductase (NADH), EC 1.7.1.15
   5 proton + 3 Nicotinamide adenine dinucleotide - reduced + Nitrite -> 2 Water + 3 Nicotinamide adenine dinucleotide + Ammonium  (cytosol)
   Genes: ERR1022441.contigs.RAST.CDS.1630 or ERR1022441.contigs.RAST.CDS.1629
   MetaNetX MNXR83471

7. Nitrite reductase (NADP), EC 1.7.1.4
   5 proton + 3 Nicotinamide adenine dinucleotide phosphate - reduced + Nitrite -> 2 Water + 3 Nicotinamide adenine dinucleotide phosphate + Ammonium  (cytosol)
   Genes: ERR1022441.contigs.RAST.CDS.1630 or ERR1022441.contigs.RAST.CDS.1629
   MetaNetX MNXR83472

8. bio1
   0.0030965 10-Formyltetrahydrofolate + 0.0030965 2-Demethylmenaquinone 8 + 0.0030965 5-Methyltetrahydrofolate + 0.0030965 acyl carrier protein + 0.025011 Peptidoglycan polymer (n subunits) + 0.0030965 Adenosylcobalamin + 0.42793 L-alanine + 0.0030965 S-Adenosyl-L-methionine + 0.2467 L-arginine + 0.20083 L-asparagine + 0.20083 L-aspartate + 40.1102 ATP + 0.0030965 calcium(2+) + 0.0030965 Chloride + 0.010648 cardiolipin (tetraoctadecanoyl, n-C18:0) + 0.010648 cardiolipin (14-methyl-hexadecanoyl, anteiso-C17) + 0.010648 cardiolipin (15-methyl-hexadecanoyl, iso-C17) + 0.0030965 Coenzyme A + 0.0030965 Co2+ + 0.084104 CTP + 0.0030965 Cu2+ + 0.076147 L-cysteine + 0.013745 dATP + 0.018294 dCTP + 0.018294 dGTP + DNA replication + 0.013745 dTTP + 0.0030965 Flavin adenine dinucleotide oxidized + 0.0030965 Fe2+ + 0.0030965 Fe3+ + 0.21909 L-glutamine + 0.21909 L-glutamate + 0.50987 Glycine + 0.001806 glycerol teichoic acid (n=45), linked, unsubstituted + 0.001806 glycerol teichoic acid (n=45), linked, D-ala substituted + 0.001806 glycerol teichoic acid (n=45), linked, glucose substituted + 0.0030965 Reduced glutathione + 0.13541 GTP + 35.5403 Water + 0.079264 L-histidine + 0.2418 L-isoleucine + 0.0030965 potassium + 0.37539 L-leucine + 0.28544 L-lysine + 0.1278 L-methionine + 0.0030965 magnesium + 0.0030965 Mn2+ + 0.0030965 Menaquinone 8 + 0.0030965 Nicotinamide adenine dinucleotide + 0.0030965 Nicotinamide adenine dinucleotide phosphate + 0.010648 phosphatidylethanolamine (dioctadecanoyl, n-C18:0) + 0.010648 Phosphatidylethanolamine (14-methyl-hexadecanoyl, anteiso-C17) + 0.010648 Phosphatidylethanolamine (15-methyl-hexadecanoyl, iso-C17) + 0.010648 Phosphatidylglycerol (dioctadecanoyl, n-C18:0) + 0.010648 Phosphatidylglycerol (14-methyl-hexadecanoyl, anteiso-C17) + 0.010648 Phosphatidylglycerol (15-methyl-hexadecanoyl, iso-C17) + 0.15452 L-phenylalanine + 0.0030965 Protoheme + 0.18435 L-proline + Protein biosynthesis + 0.0030965 Putrescine + 0.0030965 Pyridoxal 5-phosphate + 0.0030965 Ubiquinone-8 + 0.0030965 Riboflavin + RNA transcription + 0.17946 L-serine + 0.0030965 Siroheme + 0.0030965 sulfate + 0.0030965 Spermidine + 0.001885 minor teichoic acid (acetylgalactosamine glucose phosphate, n=30) + 0.0030965 5,6,7,8-Tetrahydrofolate + 0.0030965 Thiamine diphosphate + 0.21107 L-threonine + 0.047202 L-tryptophan + 0.12068 L-tyrosine + 0.025011 Undecaprenyl diphosphate + 0.090832 UTP + 0.35223 L-valine + 0.0030965 Zinc -> 0.025011 Peptidoglycan polymer (n-1 subunits) + 40 ADP + 0.0030965 apoprotein + Produced biomass + 0.0030965 Cobinamide + 0.0030965 5,6-Dimethylbenzimidazole + 40 proton + 39.9969 hydrogenphosphate + 0.4846 Diphosphate  (cytosol)